A KEGG organism pathway
Organism: Thermaerobacter sp. FW80 (Prokaryotes > Bacteria > Clostridia > Thermaerobacter) (part 2 of 2)
Derived from the reference map by orthology, which does not show that the pathway is active here.

Further reactions:
O-Acetyl-L-serine + Hydrogen sulfide <=> L-Cysteine. O-Acetyl-L-serine + Hydrogen sulfide <=> L-Cysteine + Acetate (R00897, EC 2.5.1.47). Catalysed by cysteine synthase: cysK (E1B22_07865).
trans,trans-Farnesyl diphosphate <=> di-trans,poly-cis-Undecaprenyl diphosphate. trans,trans-Farnesyl diphosphate + 8 Isopentenyl diphosphate <=> di-trans,poly-cis-Undecaprenyl diphosphate + 8 Diphosphate (R06447, EC 2.5.1.31). Catalysed by undecaprenyl diphosphate synthase: E1B22_08710.
Acyl-carrier protein + Malonyl-CoA <=> Malonyl-[acyl-carrier protein]. Malonyl-CoA + Acyl-carrier protein <=> CoA + Malonyl-[acyl-carrier protein] (R01626, EC 2.3.1.39). Catalysed by [acyl-carrier-protein] S-malonyltransferase: fabD (E1B22_08400).
Acetyl-CoA <=> Malonyl-CoA. ATP + Acetyl-CoA + HCO3- <=> ADP + Orthophosphate + Malonyl-CoA (R00742, EC 6.4.1.2). Catalysed by acetyl-CoA carboxylase, biotin carboxylase subunit: accC (E1B22_03060); acetyl-CoA carboxylase biotin carboxyl carrier protein: E1B22_10545.
Acetaldehyde <=> Acetate. Acetaldehyde + NAD+ + H2O <=> Acetate + NADH + H+ (R00710, EC 1.2.1.3). Catalysed by aldehyde dehydrogenase (NAD+): E1B22_11150.
Acetate <=> Acetyl-CoA. ATP + Acetate + CoA <=> AMP + Diphosphate + Acetyl-CoA (R00235, EC 6.2.1.1). Catalysed by acetyl-CoA synthetase: E1B22_00265, acs (E1B22_05850).
Propanoyl-CoA + Acetyl-CoA <=> 2-Methylacetoacetyl-CoA. Propanoyl-CoA + Acetyl-CoA <=> CoA + 2-Methylacetoacetyl-CoA (R00927, EC 2.3.1.16). Catalysed by acetyl-CoA acyltransferase: E1B22_05620, E1B22_08165.
cis-beta-D-Glucosyl-2-hydroxycinnamate <=> cis-2-Hydroxycinnamate. cis-beta-D-Glucosyl-2-hydroxycinnamate + H2O <=> cis-2-Hydroxycinnamate + D-Glucose (R04998, EC 3.2.1.21). Catalysed by beta-glucosidase: E1B22_08135.
Malonyl-CoA <=> Dodecanoyl-[acyl-carrier protein]. Malonyl-CoA + Acetyl-CoA <=> Dodecanoyl-[acyl-carrier protein] (R11671). Catalysed by 3-oxoacyl-[acyl-carrier protein] reductase: E1B22_00570, E1B22_00975, E1B22_07305, fabG (E1B22_08405); enoyl-[acyl-carrier protein] reductase I: E1B22_10200; [acyl-carrier-protein] S-malonyltransferase: fabD.
L-Phenylalanine <=> Phenylpyruvate. L-Phenylalanine + H2O + NAD+ <=> Phenylpyruvate + Ammonia + NADH + H+ (R00688, EC 1.4.1.20). Catalysed by phenylalanine dehydrogenase: E1B22_09430.
L-Aspartate <=> Oxaloacetate. L-Aspartate + 2-Oxoglutarate <=> Oxaloacetate + L-Glutamate (R00355, EC 2.6.1.1). Catalysed by aspartate aminotransferase: E1B22_05355.
Oxaloacetate <=> Phosphoenolpyruvate. ATP + Oxaloacetate <=> ADP + Phosphoenolpyruvate + CO2 (R00341, EC 4.1.1.49). Catalysed by phosphoenolpyruvate carboxykinase (ATP): pckA (E1B22_01095).
Phosphoenolpyruvate + Glycerone <=> Pyruvate + Glycerone phosphate (R01012, EC 2.7.1.121). Catalysed by phosphoenolpyruvate---glycerone phosphotransferase subunit DhaK: dhaK (E1B22_11715).
Glycerone phosphate <=> sn-Glycerol 1-phosphate. sn-Glycerol 1-phosphate + NAD+ <=> Glycerone phosphate + NADH + H+ (R05679, EC 1.1.1.261). Catalysed by glycerol-1-phosphate dehydrogenase [NAD(P)+]: E1B22_06955.
sn-Glycerol 1-phosphate <=> Heptaprenylglyceryl phosphate. sn-Glycerol 1-phosphate + all-trans-Heptaprenyl diphosphate <=> Heptaprenylglyceryl phosphate + Diphosphate (R12699, EC 2.5.1.-). Catalysed by heptaprenylglyceryl phosphate synthase: E1B22_05110.
Heptaprenylglycerol <=> Diacetylheptaprenylglycerol. Heptaprenylglycerol + 2 Acetyl-CoA <=> Diacetylheptaprenylglycerol + 2 CoA (R12701, EC 2.3.1.-). Catalysed by heptaprenylglycerol acetyltransferase: E1B22_04955.
Glycerone phosphate <=> sn-Glycerol 1-phosphate. sn-Glycerol 1-phosphate + NADP+ <=> Glycerone phosphate + NADPH + H+ (R05680, EC 1.1.1.261). Catalysed by glycerol-1-phosphate dehydrogenase [NAD(P)+]: E1B22_06955.
Pyruvate <=> Phosphoenolpyruvate. ATP + Pyruvate <=> ADP + Phosphoenolpyruvate (R00200, EC 2.7.1.40). Catalysed by pyruvate kinase: pyk (E1B22_05525).
Pyruvate <=> Acetyl-CoA. Pyruvate + CoA + NAD+ <=> Acetyl-CoA + CO2 + NADH + H+ (R00209, EC 1.2.1.104). Catalysed by pyruvate dehydrogenase E1 component subunit beta: E1B22_11875; dihydrolipoyl dehydrogenase: E1B22_00500, lpdA; pyruvate dehydrogenase E2 component (dihydrolipoyllysine-residue acetyltransferase): E1B22_00510, E1B22_11870.
Pyruvate <=> Acetyl-CoA. 2 Reduced ferredoxin + Acetyl-CoA + CO2 + 2 H+ <=> 2 Oxidized ferredoxin + Pyruvate + CoA (R01196, EC 1.2.7.11). Catalysed by 2-oxoglutarate/2-oxoacid ferredoxin oxidoreductase subunit alpha: E1B22_10435, E1B22_10815, E1B22_11035; 2-oxoglutarate/2-oxoacid ferredoxin oxidoreductase subunit beta: E1B22_10440, E1B22_10810, E1B22_11040.
L-Tyrosine <=> 3-(4-Hydroxyphenyl)pyruvate. L-Tyrosine + 2-Oxoglutarate <=> 3-(4-Hydroxyphenyl)pyruvate + L-Glutamate (R00734, EC 2.6.1.1, 2.6.1.9). Catalysed by aspartate aminotransferase: E1B22_05355; histidinol-phosphate aminotransferase: E1B22_12300, E1B22_12500.
L-Tyrosine <=> 3-(4-Hydroxyphenyl)pyruvate. L-Tyrosine + H2O + NAD+ <=> 3-(4-Hydroxyphenyl)pyruvate + Ammonia + NADH + H+ (R09830, EC 1.4.1.20). Catalysed by phenylalanine dehydrogenase: E1B22_09430.
Dimethylallyl diphosphate <=> tRNA containing 6-isopentenyladenosine. Dimethylallyl diphosphate + tRNA adenine <=> Diphosphate + tRNA containing 6-isopentenyladenosine (R01122, EC 2.5.1.75). Catalysed by tRNA dimethylallyltransferase: miaA (E1B22_09045).
Dimethylallyl diphosphate <=> 1-Hydroxy-2-methyl-2-butenyl 4-diphosphate. Dimethylallyl diphosphate + 2 Oxidized ferredoxin + H2O <=> 1-Hydroxy-2-methyl-2-butenyl 4-diphosphate + 2 Reduced ferredoxin + 2 H+ (R08210, EC 1.17.7.4). Catalysed by 4-hydroxy-3-methylbut-2-en-1-yl diphosphate reductase: E1B22_07385.
L-Valine <=> 3-Methyl-2-oxobutanoic acid. L-Valine + H2O + NAD+ <=> 3-Methyl-2-oxobutanoic acid + Ammonia + NADH + H+ (R01434, EC 1.4.1.9). Catalysed by leucine dehydrogenase: E1B22_09425.
L-Isoleucine <=> (S)-3-Methyl-2-oxopentanoic acid. L-Isoleucine + NAD+ + H2O <=> (S)-3-Methyl-2-oxopentanoic acid + Ammonia + NADH + H+ (R02196, EC 1.4.1.9). Catalysed by leucine dehydrogenase: E1B22_09425.
2-Oxoglutarate <=> Succinyl-CoA. 2 Reduced ferredoxin + Succinyl-CoA + CO2 + 2 H+ <=> 2 Oxidized ferredoxin + 2-Oxoglutarate + CoA (R01197, EC 1.2.7.11, 1.2.7.3). Catalysed by 2-oxoglutarate/2-oxoacid ferredoxin oxidoreductase subunit alpha: E1B22_10435, E1B22_10815, E1B22_11035; 2-oxoglutarate/2-oxoacid ferredoxin oxidoreductase subunit beta: E1B22_10440, E1B22_10810, E1B22_11040.
2-Oxoglutarate <=> Succinyl-CoA. 2-Oxoglutarate + CoA + NAD+ <=> Succinyl-CoA + CO2 + NADH + H+ (R08549, EC 1.2.1.105). Catalysed by dihydrolipoyl dehydrogenase: E1B22_00500, lpdA.
L-Glutamate <=> N-Acetyl-L-glutamate. Acetyl-CoA + L-Glutamate <=> CoA + N-Acetyl-L-glutamate (R00259, EC 2.3.1.1). Catalysed by glutamate N-acetyltransferase / amino-acid N-acetyltransferase: E1B22_06295.
N-Acetyl-L-glutamate <=> N-Acetyl-L-glutamate 5-phosphate. ATP + N-Acetyl-L-glutamate <=> ADP + N-Acetyl-L-glutamate 5-phosphate (R02649, EC 2.7.2.8). Catalysed by acetylglutamate kinase: argB (E1B22_06300).
Uroporphyrinogen I <=> Coproporphyrinogen I. Uroporphyrinogen I <=> Coproporphyrinogen I + 4 CO2 (R04972, EC 4.1.1.37). Catalysed by uroporphyrinogen decarboxylase: hemE.
Coproporphyrinogen III <=> Coproporphyrin III. Coproporphyrinogen III + 3 Oxygen <=> Coproporphyrin III + 3 Hydrogen peroxide (R04178, EC 1.3.3.15). Catalysed by protoporphyrinogen/coproporphyrinogen III oxidase: hemG.
Heme <=> Heme O. Heme + H2O + trans,trans-Farnesyl diphosphate <=> Heme O + Diphosphate (R07411, EC 2.5.1.141). Catalysed by heme o synthase: E1B22_05675.
Heme O <=> Heme A. Heme O + H2O + 2 Acceptor <=> Heme A + 2 Reduced acceptor (R07412, EC 1.17.99.9). Catalysed by heme a synthase: E1B22_05670.
3-Phospho-D-glycerate <=> 3-Phospho-D-glyceroyl phosphate. ATP + 3-Phospho-D-glycerate <=> ADP + 3-Phospho-D-glyceroyl phosphate (R01512, EC 2.7.2.3). Catalysed by phosphoglycerate kinase: E1B22_02965.
L-Serine <=> Pyruvate. L-Serine <=> Pyruvate + Ammonia (R00220, EC 4.3.1.19). Catalysed by threonine dehydratase: E1B22_03980.
L-Homocysteine <=> L-Methionine. 5-Methyltetrahydrofolate + L-Homocysteine <=> Tetrahydrofolate + L-Methionine (R00946, EC 2.1.1.13). Catalysed by methionine synthase / methylenetetrahydrofolate reductase (NADH): E1B22_11625.
2-(2'-Methylthio)ethylmalic acid <=> 3-(2'-Methylthio)ethylmalic acid (R08620, EC 4.2.1.170). Catalysed by 3-isopropylmalate/(R)-2-methylmalate dehydratase large subunit: leuC, E1B22_01020.
L-Homocysteine <=> L-Methionine. 5-Methyltetrahydropteroyltri-L-glutamate + L-Homocysteine <=> Tetrahydropteroyltri-L-glutamate + L-Methionine (R04405, EC 2.1.1.14). Catalysed by 5-methyltetrahydropteroyltriglutamate--homocysteine methyltransferase: metE (E1B22_11645).
D-Glycerate <=> 2-Phospho-D-glycerate. D-Glycerate + ATP <=> 2-Phospho-D-glycerate + ADP (R08572, EC 2.7.1.165). Catalysed by glycerate 2-kinase: E1B22_08125.
2-Phospho-D-glycerate <=> Phosphoenolpyruvate. 2-Phospho-D-glycerate <=> Phosphoenolpyruvate + H2O (R00658, EC 4.2.1.11). Catalysed by enolase 1/2/3: eno (E1B22_02950).
2-Phospho-D-glycerate <=> 3-Phospho-D-glycerate (R01518, EC 5.4.2.12). Catalysed by 2,3-bisphosphoglycerate-independent phosphoglycerate mutase: E1B22_02955.
Ammonia <=> L-Glutamine. L-Glutamine + H2O <=> L-Glutamate + Ammonia (R00256, EC 6.3.5.5). Catalysed by carbamoyl-phosphate synthase large subunit: carB; carbamoyl-phosphate synthase small subunit: carA.
L-Proline <=> (S)-1-Pyrroline-5-carboxylate. L-Proline + NAD+ <=> (S)-1-Pyrroline-5-carboxylate + NADH + H+ (R01248, EC 1.5.1.2). Catalysed by pyrroline-5-carboxylate reductase: E1B22_10845.
L-Proline <=> (S)-1-Pyrroline-5-carboxylate. L-Proline + NADP+ <=> (S)-1-Pyrroline-5-carboxylate + NADPH + H+ (R01251, EC 1.5.1.2). Catalysed by pyrroline-5-carboxylate reductase: E1B22_10845.
L-Proline <=> (S)-1-Pyrroline-5-carboxylate. L-Proline + Quinone <=> (S)-1-Pyrroline-5-carboxylate + Hydroquinone (R01253, EC 1.5.5.2). Catalysed by proline dehydrogenase: E1B22_06610.
Links D-Glyceraldehyde and D-Glycerate. D-Glyceraldehyde + NAD+ + H2O <=> D-Glycerate + NADH + H+ (R01752, EC 1.2.1.3). Catalysed by aldehyde dehydrogenase (NAD+): E1B22_11150.
Phosphatidate <=> CDP-diacylglycerol. CTP + Phosphatidate <=> Diphosphate + CDP-diacylglycerol (R01799, EC 2.7.7.41). Catalysed by phosphatidate cytidylyltransferase: E1B22_08715.
Phosphatidate <=> 1-Acyl-sn-glycerol 3-phosphate. Phosphatidate + CoA <=> 1-Acyl-sn-glycerol 3-phosphate + Acyl-CoA (R02241, EC 2.3.1.51). Catalysed by 1-acyl-sn-glycerol-3-phosphate acyltransferase: E1B22_09230.
ADP <=> ATP. ATP + NDP <=> ADP + Nucleoside triphosphate (R00331, EC 2.7.4.6). Catalysed by nucleoside-diphosphate kinase: E1B22_09155.
N-Acetyl-L-glutamate 5-semialdehyde <=> N-Acetyl-L-glutamate 5-phosphate. N-Acetyl-L-glutamate 5-semialdehyde + Orthophosphate + NADP+ <=> N-Acetyl-L-glutamate 5-phosphate + NADPH + H+ (R03443, EC 1.2.1.38). Catalysed by N-acetyl-gamma-glutamyl-phosphate reductase: E1B22_06290.
S-Adenosylmethioninamine + Putrescine <=> Spermidine. S-Adenosylmethioninamine + Putrescine <=> 5'-Methylthioadenosine + Spermidine (R01920, EC 2.5.1.16). Catalysed by spermidine synthase: speE (E1B22_02855), speE (E1B22_03485).
sn-Glycerol 3-phosphate <=> Glycerone phosphate. sn-Glycerol 3-phosphate + FAD <=> Glycerone phosphate + FADH2 (R00848, EC 1.1.5.3). Catalysed by glycerol-3-phosphate dehydrogenase: E1B22_11695.
sn-Glycerol 3-phosphate <=> 1-Acyl-sn-glycerol 3-phosphate. Acyl phosphate + sn-Glycerol 3-phosphate <=> 1-Acyl-sn-glycerol 3-phosphate + Orthophosphate (R12241, EC 2.3.1.275). Catalysed by acyl phosphate:glycerol-3-phosphate acyltransferase: E1B22_07495, plsY (E1B22_09205).
D-Ribulose 5-phosphate <=> D-Xylulose 5-phosphate (R01529, EC 5.1.3.1). Catalysed by ribulose-phosphate 3-epimerase: rpe (E1B22_08305).
2-Polyprenyl-6-methoxy-1,4-benzoquinone <=> 2-Polyprenyl-3-methyl-6-methoxy-1,4-benzoquinone. 2-Polyprenyl-6-methoxy-1,4-benzoquinone + S-Adenosyl-L-methionine <=> 2-Polyprenyl-3-methyl-6-methoxy-1,4-benzoquinone + S-Adenosyl-L-homocysteine (R08774). Catalysed by demethylmenaquinone methyltransferase / 2-methoxy-6-polyprenyl-1,4-benzoquinol methylase: E1B22_09945.
D-Fructose 6-phosphate <=> D-Fructose 1,6-bisphosphate. ATP + D-Fructose 6-phosphate <=> ADP + D-Fructose 1,6-bisphosphate (R00756, EC 2.7.1.11). Catalysed by 6-phosphofructokinase 1: pfkA (E1B22_05520).
D-Fructose 1,6-bisphosphate <=> Glycerone phosphate + D-Glyceraldehyde 3-phosphate (R01068, EC 4.1.2.13). Catalysed by fructose 1,6-bisphosphate aldolase/phosphatase: E1B22_08095; fructose-bisphosphate aldolase, class II: E1B22_05955.
D-Glyceraldehyde 3-phosphate <=> Glycerone phosphate (R01015, EC 5.3.1.1). Catalysed by triosephosphate isomerase (TIM): E1B22_02960.
D-Glyceraldehyde 3-phosphate <=> 3-Phospho-D-glyceroyl phosphate. D-Glyceraldehyde 3-phosphate + Orthophosphate + NAD+ <=> 3-Phospho-D-glyceroyl phosphate + NADH + H+ (R01061, EC 1.2.1.12). Catalysed by glyceraldehyde 3-phosphate dehydrogenase (phosphorylating): gap (E1B22_02970).
D-Glyceraldehyde 3-phosphate + D-Fructose 6-phosphate <=> D-Erythrose 4-phosphate + D-Xylulose 5-phosphate. D-Fructose 6-phosphate + D-Glyceraldehyde 3-phosphate <=> D-Erythrose 4-phosphate + D-Xylulose 5-phosphate (R01067, EC 2.2.1.1). Catalysed by transketolase: E1B22_01295, E1B22_01300.
D-Glyceraldehyde 3-phosphate + Sedoheptulose 7-phosphate <=> D-Xylulose 5-phosphate + D-Ribose 5-phosphate. Sedoheptulose 7-phosphate + D-Glyceraldehyde 3-phosphate <=> D-Ribose 5-phosphate + D-Xylulose 5-phosphate (R01641, EC 2.2.1.1). Catalysed by transketolase: E1B22_01295, E1B22_01300.
D-Ribose 5-phosphate <=> 5-Phospho-alpha-D-ribose 1-diphosphate. ATP + D-Ribose 5-phosphate <=> AMP + 5-Phospho-alpha-D-ribose 1-diphosphate (R01049, EC 2.7.6.1). Catalysed by ribose-phosphate pyrophosphokinase: E1B22_04005.
D-Ribose 5-phosphate <=> D-Ribulose 5-phosphate (R01056, EC 5.3.1.6). Catalysed by ribose 5-phosphate isomerase B: rpiB (E1B22_04360).
D-Glyceraldehyde 3-phosphate + Sedoheptulose 7-phosphate <=> D-Erythrose 4-phosphate + D-Fructose 6-phosphate. Sedoheptulose 7-phosphate + D-Glyceraldehyde 3-phosphate <=> D-Erythrose 4-phosphate + D-Fructose 6-phosphate (R08575, EC 2.2.1.2). Catalysed by transaldolase: fsa (E1B22_04320).
D-Fructose 6-phosphate <=> D-Fructose 1,6-bisphosphate. D-Fructose 1,6-bisphosphate + H2O <=> D-Fructose 6-phosphate + Orthophosphate (R00762, EC 3.1.3.11). Catalysed by fructose 1,6-bisphosphate aldolase/phosphatase: E1B22_08095; fructose-1,6-bisphosphatase II: glpX (E1B22_05960).
2-Oxoadipate <=> Glutaryl-CoA. 2-Oxoadipate + CoA + NAD+ <=> Glutaryl-CoA + CO2 + NADH + H+ (R01933, EC 1.2.1.-). Catalysed by dihydrolipoyl dehydrogenase: E1B22_00500, lpdA.
Glutaryl-CoA <=> Crotonoyl-CoA. Glutaryl-CoA + Electron-transferring flavoprotein <=> Crotonoyl-CoA + Reduced electron-transferring flavoprotein + CO2 (R02488, EC 1.3.8.6). Catalysed by glutaryl-CoA dehydrogenase: E1B22_07265.
Indole <=> L-Tryptophan. L-Serine + Indole <=> L-Tryptophan + H2O (R00674, EC 4.2.1.20). Catalysed by tryptophan synthase alpha chain: E1B22_10890; tryptophan synthase beta chain: trpB; tryptophan synthase beta chain: E1B22_00925.
S-Adenosyl-L-methionine <=> S-Adenosylmethioninamine. S-Adenosyl-L-methionine + H+ <=> S-Adenosylmethioninamine + CO2 (R00178, EC 4.1.1.50). Catalysed by S-adenosylmethionine decarboxylase: E1B22_09160.
L-Arginine <=> Urea + L-Ornithine. L-Arginine + H2O <=> L-Ornithine + Urea (R00551, EC 3.5.3.1). Catalysed by arginase: rocF (E1B22_01860).
L-Arginine <=> Agmatine. L-Arginine <=> Agmatine + CO2 (R00566, EC 4.1.1.19). Catalysed by arginine decarboxylase: E1B22_03490, E1B22_10330.
Agmatine <=> Putrescine. Agmatine + H2O <=> Putrescine + Urea (R01157, EC 3.5.3.11). Catalysed by agmatinase: speB (E1B22_03480), E1B22_07000.
Prephenate <=> 3-(4-Hydroxyphenyl)pyruvate. Prephenate + NAD+ <=> 3-(4-Hydroxyphenyl)pyruvate + CO2 + NADH + H+ (R01728, EC 1.3.1.12). Catalysed by prephenate dehydrogenase: E1B22_04700.
Isocitrate <=> Oxalosuccinate. Isocitrate + NADP+ <=> Oxalosuccinate + NADPH + H+ (R01899, EC 1.1.1.42). Catalysed by isocitrate dehydrogenase: E1B22_11935.
Oxalosuccinate <=> 2-Oxoglutarate. Oxalosuccinate <=> 2-Oxoglutarate + CO2 (R00268, EC 1.1.1.42). Catalysed by isocitrate dehydrogenase: E1B22_11935.
(S)-Malate <=> Fumarate. (S)-Malate <=> Fumarate + H2O (R01082, EC 4.2.1.2). Catalysed by fumarate hydratase, class II: E1B22_11785.
alpha-D-Glucose 6-phosphate <=> beta-D-Glucose 6-phosphate (R02739, EC 5.3.1.9). Catalysed by glucose/mannose-6-phosphate isomerase: E1B22_05860.
alpha-D-Glucose 6-phosphate <=> beta-D-Fructose 6-phosphate (R02740, EC 5.3.1.9). Catalysed by glucose/mannose-6-phosphate isomerase: E1B22_05860.
alpha-D-Glucose 6-phosphate <=> D-Fructose 6-phosphate (R13199, EC 5.3.1.9). Catalysed by glucose/mannose-6-phosphate isomerase: E1B22_05860.
D-Glucose 6-phosphate <=> D-Glucose. ATP + D-Glucose <=> ADP + D-Glucose 6-phosphate (R00299, EC 2.7.1.2). Catalysed by glucokinase: E1B22_06180.
D-Glucose 6-phosphate <=> D-Fructose 6-phosphate (R00771, EC 5.3.1.9). Catalysed by glucose/mannose-6-phosphate isomerase: E1B22_05860.
D-Glucose 6-phosphate <=> 1D-myo-Inositol 3-phosphate (R07324, EC 5.5.1.4). Catalysed by myo-inositol-1-phosphate synthase: E1B22_04175.
1D-myo-Inositol 3-phosphate <=> myo-Inositol. 1D-myo-Inositol 3-phosphate + H2O <=> myo-Inositol + Orthophosphate (R01187, EC 3.1.3.25). Catalysed by myo-inositol-1(or 4)-monophosphatase: E1B22_07480.
Starch <=> Maltose + Dextrin. Starch <=> Dextrin + Maltose (R02112, EC 3.2.1.1). Catalysed by maltose alpha-D-glucosyltransferase / alpha-amylase: treS (E1B22_01515).
Maltodextrin <=> Maltose. Maltodextrin + H2O <=> Maltose (R11262, EC 3.2.1.1). Catalysed by maltose alpha-D-glucosyltransferase / alpha-amylase: treS.
L-Homoserine <=> O-Succinyl-L-homoserine. Succinyl-CoA + L-Homoserine <=> CoA + O-Succinyl-L-homoserine (R01777, EC 2.3.1.46). Catalysed by homoserine O-acetyltransferase/O-succinyltransferase: E1B22_10075.
Succinate <=> Succinyl-CoA. ATP + Succinate + CoA <=> ADP + Orthophosphate + Succinyl-CoA (R00405, EC 6.2.1.5). Catalysed by succinyl-CoA synthetase alpha subunit: sucD (E1B22_09950); succinyl-CoA synthetase beta subunit: sucC (E1B22_09955).
Succinate <=> Fumarate. Quinone + Succinate <=> Hydroquinone + Fumarate (R02164, EC 1.3.5.1). Catalysed by succinate dehydrogenase flavoprotein subunit: E1B22_04130; succinate dehydrogenase iron-sulfur subunit: E1B22_04135; succinate dehydrogenase cytochrome b subunit: sdhC (E1B22_04120); succinate dehydrogenase membrane anchor subunit: E1B22_04125.
L-Threonine <=> Glycine. L-Threonine <=> Glycine + Acetaldehyde (R00751, EC 4.1.2.48). Catalysed by threonine aldolase: E1B22_09800.
L-Threonine <=> 2-Oxobutanoate. L-Threonine <=> 2-Oxobutanoate + Ammonia (R00996, EC 4.3.1.19). Catalysed by threonine dehydratase: E1B22_03980.
Fe-coproporphyrin III <=> Coproporphyrin III. Fe-coproporphyrin III + 2 H+ <=> Coproporphyrin III + Fe2+ (R11329, EC 4.99.1.9). Catalysed by protoporphyrin/coproporphyrin ferrochelatase: E1B22_07405.
Aminofructose 6-phosphate <=> Iminoerythrose 4-phosphate. Aminofructose 6-phosphate + D-Ribose 5-phosphate <=> Iminoerythrose 4-phosphate + Sedoheptulose 7-phosphate (R06590, EC 2.2.1.1). Catalysed by transketolase: E1B22_01295, E1B22_01300.
AMP <=> ADP. ATP + AMP <=> 2 ADP (R00127, EC 2.7.4.3). Catalysed by adenylate kinase: E1B22_03135.
IMP <=> 1-(5'-Phosphoribosyl)-5-formamido-4-imidazolecarboxamide. IMP + H2O <=> 1-(5'-Phosphoribosyl)-5-formamido-4-imidazolecarboxamide (R01127, EC 3.5.4.10). Catalysed by phosphoribosylaminoimidazolecarboxamide formyltransferase / IMP cyclohydrolase: E1B22_10735.
IMP <=> Xanthosine 5'-phosphate. IMP + NAD+ + H2O <=> Xanthosine 5'-phosphate + NADH + H+ (R01130, EC 1.1.1.205). Catalysed by IMP dehydrogenase: guaB (E1B22_04965).
Xanthosine 5'-phosphate <=> Xanthine. Xanthosine 5'-phosphate + Diphosphate <=> Xanthine + 5-Phospho-alpha-D-ribose 1-diphosphate (R02142, EC 2.4.2.8). Catalysed by hypoxanthine phosphoribosyltransferase: hpt (E1B22_05275).
Xanthosine 5'-phosphate <=> Xanthosine. Xanthosine 5'-phosphate + H2O <=> Xanthosine + Orthophosphate (R02719, EC 3.1.3.5). Catalysed by 5'/3'-nucleotidase: surE (E1B22_09125).
L-Asparagine <=> L-Aspartate. L-Asparagine + H2O <=> L-Aspartate + Ammonia (R00485, EC 3.5.1.1). Catalysed by L-asparaginase: E1B22_00470, E1B22_00930.
Sulfate <=> Adenylyl sulfate. ATP + Sulfate <=> Diphosphate + Adenylyl sulfate (R00529, EC 2.7.7.4). Catalysed by 3'-phosphoadenosine 5'-phosphosulfate synthase: cysC (E1B22_11675).
L-Asparagine <=> L-Aspartate. ATP + L-Aspartate + L-Glutamine + H2O <=> AMP + Diphosphate + L-Asparagine + L-Glutamate (R00578, EC 6.3.5.4). Catalysed by asparagine synthase (glutamine-hydrolysing): E1B22_06530, asnB (E1B22_06820).
Ethanol <=> Acetaldehyde. Ethanol + NAD+ <=> Acetaldehyde + NADH + H+ (R00754, EC 1.1.1.1). Catalysed by alcohol dehydrogenase, propanol-preferring: E1B22_02325.
5-Phosphoribosylamine <=> 5-Phospho-alpha-D-ribose 1-diphosphate. 5-Phosphoribosylamine + Diphosphate + L-Glutamate <=> L-Glutamine + 5-Phospho-alpha-D-ribose 1-diphosphate + H2O (R01072, EC 2.4.2.14). Catalysed by amidophosphoribosyltransferase: purF (E1B22_10750).
L-Leucine <=> 4-Methyl-2-oxopentanoate. L-Leucine + H2O + NAD+ <=> 4-Methyl-2-oxopentanoate + Ammonia + NADH + H+ (R01088, EC 1.4.1.9). Catalysed by leucine dehydrogenase: E1B22_09425.
Butanoyl-CoA <=> Crotonoyl-CoA. Butanoyl-CoA + FAD <=> FADH2 + Crotonoyl-CoA (R01175, EC 1.3.8.7). Catalysed by acyl-CoA dehydrogenase: E1B22_00630.
beta-D-Glucose <=> beta-D-Glucose 6-phosphate. ATP + beta-D-Glucose <=> ADP + beta-D-Glucose 6-phosphate (R01600, EC 2.7.1.2). Catalysed by glucokinase: E1B22_06180.
Apo-[acyl-carrier protein] <=> Acyl-carrier protein. CoA + Apo-[acyl-carrier protein] <=> Adenosine 3',5'-bisphosphate + Acyl-carrier protein (R01625, EC 2.7.8.7). Catalysed by holo-[acyl-carrier protein] synthase: E1B22_04900.
alpha-D-Glucose <=> alpha-D-Glucose 6-phosphate. ATP + alpha-D-Glucose <=> ADP + alpha-D-Glucose 6-phosphate (R01786, EC 2.7.1.2). Catalysed by glucokinase: E1B22_06180.
Prunasin <=> Mandelonitrile. Prunasin + H2O <=> Mandelonitrile + D-Glucose (R02558, EC 3.2.1.21). Catalysed by beta-glucosidase: E1B22_08135.
Prunasin <=> Amygdalin. Prunasin + D-Glucose <=> Amygdalin + H2O (R02985, EC 3.2.1.21). Catalysed by beta-glucosidase: E1B22_08135.
(S)-3-Hydroxybutanoyl-CoA <=> Crotonoyl-CoA. (S)-3-Hydroxybutanoyl-CoA <=> Crotonoyl-CoA + H2O (R03026, EC 4.2.1.150, 4.2.1.17). Catalysed by enoyl-CoA hydratase: E1B22_10635; short-chain-enoyl-CoA hydratase: E1B22_06240.
(S)-2-Methylbutanoyl-CoA <=> 2-Methylbut-2-enoyl-CoA. (S)-2-Methylbutanoyl-CoA + Acceptor <=> 2-Methylbut-2-enoyl-CoA + Reduced acceptor (R03172, EC 1.3.8.7). Catalysed by acyl-CoA dehydrogenase: E1B22_00630.
5-Phosphoribosylamine <=> 5'-Phosphoribosylglycinamide. ATP + 5-Phosphoribosylamine + Glycine <=> ADP + Orthophosphate + 5'-Phosphoribosylglycinamide (R04144, EC 6.3.4.13). Catalysed by phosphoribosylamine---glycine ligase: purD (E1B22_10730).
5'-Phosphoribosylglycinamide <=> 5'-Phosphoribosyl-N-formylglycinamide. 10-Formyltetrahydrofolate + 5'-Phosphoribosylglycinamide <=> Tetrahydrofolate + 5'-Phosphoribosyl-N-formylglycinamide (R04325, EC 2.1.2.2). Catalysed by phosphoribosylglycinamide formyltransferase 1: E1B22_10740.
5'-Phosphoribosyl-N-formylglycinamide <=> 2-(Formamido)-N1-(5'-phosphoribosyl)acetamidine. ATP + 5'-Phosphoribosyl-N-formylglycinamide + L-Glutamine + H2O <=> ADP + Orthophosphate + 2-(Formamido)-N1-(5'-phosphoribosyl)acetamidine + L-Glutamate (R04463, EC 6.3.5.3). Catalysed by phosphoribosylformylglycinamidine synthase subunit PurS: purS (E1B22_10765).
2-(Formamido)-N1-(5'-phosphoribosyl)acetamidine <=> Aminoimidazole ribotide. ATP + 2-(Formamido)-N1-(5'-phosphoribosyl)acetamidine <=> ADP + Orthophosphate + Aminoimidazole ribotide (R04208, EC 6.3.3.1). Catalysed by phosphoribosylformylglycinamidine cyclo-ligase: E1B22_10745.
1-(5-Phospho-D-ribosyl)-5-amino-4-imidazolecarboxylate <=> 1-(5'-Phosphoribosyl)-5-amino-4-(N-succinocarboxamide)-imidazole. ATP + 1-(5-Phospho-D-ribosyl)-5-amino-4-imidazolecarboxylate + L-Aspartate <=> ADP + Orthophosphate + 1-(5'-Phosphoribosyl)-5-amino-4-(N-succinocarboxamide)-imidazole (R04591, EC 6.3.2.6). Catalysed by phosphoribosylaminoimidazole-succinocarboxamide synthase: E1B22_10770.
1-(5'-Phosphoribosyl)-5-amino-4-imidazolecarboxamide <=> 1-(5'-Phosphoribosyl)-5-formamido-4-imidazolecarboxamide. 10-Formyltetrahydrofolate + 1-(5'-Phosphoribosyl)-5-amino-4-imidazolecarboxamide <=> Tetrahydrofolate + 1-(5'-Phosphoribosyl)-5-formamido-4-imidazolecarboxamide (R04560, EC 2.1.2.3). Catalysed by phosphoribosylaminoimidazolecarboxamide formyltransferase / IMP cyclohydrolase: E1B22_10735.
(2S,3S)-3-Hydroxy-2-methylbutanoyl-CoA <=> 2-Methylbut-2-enoyl-CoA. (2S,3S)-3-Hydroxy-2-methylbutanoyl-CoA <=> 2-Methylbut-2-enoyl-CoA + H2O (R04204, EC 4.2.1.17). Catalysed by enoyl-CoA hydratase: E1B22_10635.
2-Octaprenyl-6-methoxy-1,4-benzoquinone <=> 2-Octaprenyl-3-methyl-6-methoxy-1,4-benzoquinone. 2-Octaprenyl-6-methoxy-1,4-benzoquinone + S-Adenosyl-L-methionine <=> 2-Octaprenyl-3-methyl-6-methoxy-1,4-benzoquinone + S-Adenosyl-L-homocysteine (R04990). Catalysed by demethylmenaquinone methyltransferase / 2-methoxy-6-polyprenyl-1,4-benzoquinol methylase: E1B22_09945.
UDP-glucose <=> D-Glucose 1-phosphate. UTP + D-Glucose 1-phosphate <=> Diphosphate + UDP-glucose (R00289, EC 2.7.7.9). Catalysed by UTP--glucose-1-phosphate uridylyltransferase: galU (E1B22_07100).
UDP-glucose <=> alpha,alpha'-Trehalose 6-phosphate. UDP-glucose + alpha-D-Glucose 6-phosphate <=> UDP + alpha,alpha'-Trehalose 6-phosphate (R02737, EC 2.4.1.15). Catalysed by trehalose 6-phosphate synthase/phosphatase: E1B22_06380.
alpha,alpha'-Trehalose 6-phosphate <=> alpha,alpha-Trehalose. alpha,alpha'-Trehalose 6-phosphate + H2O <=> alpha,alpha-Trehalose + Orthophosphate (R02778, EC 3.1.3.12). Catalysed by trehalose 6-phosphate synthase/phosphatase: E1B22_06380.
Enzyme N6-(dihydrolipoyl)lysine + NAD+ <=> Enzyme N6-(lipoyl)lysine + NADH + H+ (R07618, EC 1.8.1.4). Catalysed by dihydrolipoyl dehydrogenase: E1B22_00500, lpdA.

Other genes on the map:
E1B22_02465: pyruvate, phosphate dikinase [K01006; EC 2.7.9.1]
plsX (E1B22_08390): phosphate acyltransferase PlsX [K03621; EC 2.3.1.274]

This pathway is Biosynthesis of secondary metabolites - Thermaerobacter sp. FW80.
KEGG pathway thef01110

Modules complete in this genome:
Lysine biosynthesis, DAP aminotransferase pathway, aspartate => lysine (M00527)
Glyoxylate cycle (M00012)
Threonine biosynthesis, aspartate => homoserine => threonine (M00018)
Leucine biosynthesis, 2-oxoisovalerate => 2-oxoisocaproate (M00432)

Related pathways:
Glycolysis / Gluconeogenesis; Citrate cycle (TCA cycle); Pentose phosphate pathway; Ascorbate and aldarate metabolism; Ubiquinone and other terpenoid-quinone biosynthesis; Arginine biosynthesis; Purine metabolism; Alanine, aspartate and glutamate metabolism; Glycine, serine and threonine metabolism; Monobactam biosynthesis; Cysteine and methionine metabolism; Valine, leucine and isoleucine degradation; Valine, leucine and isoleucine biosynthesis; Lysine biosynthesis; Histidine metabolism; Tryptophan metabolism; Phenylalanine, tyrosine and tryptophan biosynthesis; Novobiocin biosynthesis; Cyanoamino acid metabolism; Starch and sucrose metabolism; Streptomycin biosynthesis; Glycerophospholipid metabolism; alpha-Linolenic acid metabolism; Glyoxylate and dicarboxylate metabolism; Butanoate metabolism; Riboflavin metabolism; Pantothenate and CoA biosynthesis; Porphyrin metabolism; Terpenoid backbone biosynthesis; Biosynthesis of various plant secondary metabolites; Biosynthesis of enediyne antibiotics
